# Selenocompound metabolism - Chlamydia trachomatis D/SotonD6
KEGG pathway ctrt00450
Organism: Chlamydia trachomatis D/SotonD6 (Prokaryotes > Bacteria > Chlamydiota > Chlamydia)
Genes are placed on KEGG's reference pathway by orthology. The organism may not use every step.
Class: Metabolism > Metabolism of other amino acids

Reactions:
- L-Selenocysteine => L-Alanine + Hydrogen selenide. L-Selenocysteine + Reduced acceptor <=> Hydrogen selenide + L-Alanine + Acceptor (R03599, EC 4.4.1.16). Catalysed by cysteine desulfurase / selenocysteine lyase: SOTOND6_00731.
- L-Selenomethionine => Selenomethionyl-tRNA(Met). ATP + L-Selenomethionine + tRNA(Met) <=> AMP + Diphosphate + Selenomethionyl-tRNA(Met) (R04773, EC 6.1.1.10). Catalysed by methionyl-tRNA synthetase: SOTOND6_00034.
- Selenite => Hydrogen selenide. Hydrogen selenide + 3 NADP+ + 3 H2O <=> Selenite + 3 NADPH + 5 H+ (R03596, EC 1.8.1.9). Catalysed by thioredoxin reductase (NADPH): SOTOND6_00101.
- Methylselenic acid => Methaneselenol. 2 NADPH + 2 H+ + Methylselenic acid <=> 2 NADP+ + 2 H2O + Methaneselenol (R09372, EC 1.8.1.9). Catalysed by thioredoxin reductase (NADPH): SOTOND6_00101.
